Amino sugar and nucleotide sugar metabolism in Saccharomyces cerevisiae S288C
Subsystem of The Consensus Genome-Scale Metabolic Model of Yeast (SchubertP/DeleteriousGenes), a genome-scale metabolic model of Saccharomyces cerevisiae S288C. It holds 10 reactions and 13 genes.

1. NADH-cytochrome b5 reductase 1 (EC 1.6.2.2) (Microsomal cytochrome b reductase) (P35)
   NADH + 2 ferricytochrome b5 ⇌ H+ + NAD + 2 ferrocytochrome b5  (mitochondrion)
   Genes: CBR1 or MCR1 or PGA3
   KEGG R00100; MetaNetX MNXR106388

2. phosphoglucosamine mutase, EC 5.4.2.3
   alpha-D-glucosamine 1-phosphate ⇌ alpha-D-glucosamine 6-phosphate  (cytoplasm)
   Genes: PCM1
   Evidence: PMID 8174553
   KEGG R02060; MetaNetX MNXR102526

3. N-acetylglucosamine-6-phosphate synthase, EC 2.3.1.4
   acetyl-CoA + alpha-D-glucosamine 6-phosphate → coenzyme A + H+ + N-acetyl-D-glucosamine 6-phosphate  (cytoplasm)
   Genes: GNA1
   Evidence: PMID 9867860
   KEGG R02058; MetaNetX MNXR95248

4. phosphoacetylglucosamine mutase, EC 5.4.2.3
   N-acetyl-D-glucosamine 6-phosphate ⇌ N-acetyl-alpha-D-glucosamine 1-phosphate  (cytoplasm)
   Genes: PCM1
   Evidence: PMID 8174553
   KEGG R08193; MetaNetX MNXR111765

5. UDP-N-acetylglucosamine diphosphorylase, EC 2.7.7.23
   H+ + N-acetyl-alpha-D-glucosamine 1-phosphate + UTP ⇌ diphosphate + UDP-N-acetyl-alpha-D-glucosamine  (cytoplasm)
   Genes: QRI1
   Evidence: PMID 16408321
   KEGG R00416; MetaNetX MNXR106519

6. chitin synthase, EC 2.4.1.16
   UDP-N-acetyl-alpha-D-glucosamine → chitin + H+ + UDP  (cytoplasm)
   Genes: CHS3 or CHS2 or CHS1
   Evidence: PMID 16408321
   KEGG R02335; MetaNetX MNXR107446

7. chitin deacetylase, EC 3.5.1.41
   chitin [cytoplasm] + H2O [cytoplasm] → acetate [cytoplasm] + chitosan [cell envelope] + H+ [cytoplasm]
   Genes: CDA1 or CDA2
   KEGG R02333; MetaNetX MNXR107444

8. [1,4-(N-Acetyl-beta-D-glucosaminyl)]n glycanohydrolase, EC 3.2.1.14
   chitin + H2O ⇌ N-Acetyl-D-glucosamine  (cytoplasm)
   Genes: CTS2 or CTS1
   KEGG R01206; MetaNetX MNXR106866

9. glucosamine-6-phosphate deaminase, EC 3.5.99.6
   alpha-D-glucosamine 6-phosphate + H2O → ammonium + D-fructose 6-phosphate  (cytoplasm)
   Evidence: PMID 369615
   MetaNetX MNXR125024

10. NADH:ferricytochrome-b5 oxidoreductase, EC 1.6.2.2
   NADH + 2 ferricytochrome b5 ⇌ H+ + NAD + 2 ferrocytochrome b5  (endoplasmic reticulum membrane)
   Genes: CBR1 or PGA3
   KEGG R00100; MetaNetX MNXR106388

Genes: GNA1, CBR1, MCR1, PGA3, PCM1, CDA1, CDA2, CHS3, CHS2, CHS1, QRI1, CTS2, CTS1